# Microbial metabolism in diverse environments - Lacinutrix sp. Bg11-31
KEGG pathway laci01120
Organism: Lacinutrix sp. Bg11-31 (Prokaryotes > Bacteria > Bacteroidota > Lacinutrix)
Genes are placed on KEGG's reference pathway by orthology. The organism may not use every step.
Class: Pathway map

[Pentose phosphate pathway, non-oxidative phase, fructose-6P => ribose-5P (module M00007, complete in this genome)]
(1) D-Fructose 6-phosphate + D-Glyceraldehyde 3-phosphate <=> D-Erythrose 4-phosphate + D-Xylulose 5-phosphate (R01067, EC 2.2.1.1). Catalysed by transketolase: CW733_07560, CW733_07565.
(2) D-Erythrose 4-phosphate + D-Fructose 6-phosphate <=> Sedoheptulose 7-phosphate + D-Glyceraldehyde 3-phosphate. Sedoheptulose 7-phosphate + D-Glyceraldehyde 3-phosphate <=> D-Erythrose 4-phosphate + D-Fructose 6-phosphate (R08575, EC 2.2.1.2). Catalysed by transaldolase: fsa (CW733_06890).
(3) Sedoheptulose 7-phosphate + D-Glyceraldehyde 3-phosphate <=> D-Ribose 5-phosphate + D-Xylulose 5-phosphate (R01641, EC 2.2.1.1). Catalysed by transketolase: CW733_07560, CW733_07565.
(4) D-Xylulose 5-phosphate <=> D-Ribulose 5-phosphate. D-Ribulose 5-phosphate <=> D-Xylulose 5-phosphate (R01529, EC 5.1.3.1). Catalysed by ribulose-phosphate 3-epimerase: CW733_09830.
(5) D-Ribulose 5-phosphate <=> D-Ribose 5-phosphate. D-Ribose 5-phosphate <=> D-Ribulose 5-phosphate (R01056, EC 5.3.1.6). Catalysed by ribose 5-phosphate isomerase B: rpiB (CW733_12990).

[Assimilatory sulfate reduction, sulfate => H2S (module M00176, complete in this genome)]
(1) Sulfate <=> Adenylyl sulfate. ATP + Sulfate <=> Diphosphate + Adenylyl sulfate (R00529, EC 2.7.7.4). Catalysed by sulfate adenylyltransferase subunit 1: CW733_13860, CW733_15785; sulfate adenylyltransferase subunit 2: CW733_13855, CW733_15780.
(2) Adenylyl sulfate <=> 3'-Phosphoadenylyl sulfate. ATP + Adenylyl sulfate <=> ADP + 3'-Phosphoadenylyl sulfate (R00509, EC 2.7.1.25). Catalysed by adenylylsulfate kinase: cysC (CW733_13850).
(3) 3'-Phosphoadenylyl sulfate <=> Sulfite. Thioredoxin + 3'-Phosphoadenylyl sulfate <=> Thioredoxin disulfide + Sulfite + Adenosine 3',5'-bisphosphate (R02021, EC 1.8.4.8). Catalysed by phosphoadenosine phosphosulfate reductase: CW733_15775.
(4) Sulfite <=> Hydrogen sulfide. Hydrogen sulfide + 3 NADP+ + 3 H2O <=> Sulfite + 3 NADPH + 3 H+ (R00858, EC 1.8.1.2). Catalysed by sulfite reductase (NADPH) flavoprotein alpha-component: CW733_12160. Alternatively: Hydrogen sulfide + 6 Oxidized ferredoxin + 3 H2O <=> Sulfite + 6 Reduced ferredoxin + 6 H+ (R00859, EC 1.8.7.1). Catalysed by sulfite reductase (ferredoxin): CW733_15790.

[CAM (Crassulacean acid metabolism), dark (module M00168, complete in this genome)]
(1) Phosphoenolpyruvate + CO2 <=> Oxaloacetate. Orthophosphate + Oxaloacetate <=> H2O + Phosphoenolpyruvate + CO2 (R00345, EC 4.1.1.31). Catalysed by phosphoenolpyruvate carboxylase: CW733_10135.
(2) Oxaloacetate <=> (S)-Malate. (S)-Malate + NAD+ <=> Oxaloacetate + NADH + H+ (R00342, EC 1.1.1.37). Catalysed by malate dehydrogenase: mdh (CW733_09120).

[Reductive pentose phosphate cycle (Calvin cycle) (module M00165, partly present)]
(1) CO2 + D-Ribulose 1,5-bisphosphate <=> 3-Phospho-D-glycerate. Reaction R00024. No gene is listed for this step.
(2) 3-Phospho-D-glycerate <=> 3-Phospho-D-glyceroyl phosphate. ATP + 3-Phospho-D-glycerate <=> ADP + 3-Phospho-D-glyceroyl phosphate (R01512, EC 2.7.2.3). Catalysed by phosphoglycerate kinase: pgk (CW733_12865).
(3) 3-Phospho-D-glyceroyl phosphate <=> D-Glyceraldehyde 3-phosphate. D-Glyceraldehyde 3-phosphate + Orthophosphate + NAD+ <=> 3-Phospho-D-glyceroyl phosphate + NADH + H+ (R01061, EC 1.2.1.12). Catalysed by glyceraldehyde 3-phosphate dehydrogenase (phosphorylating): gap (CW733_05155), CW733_07290, gap (CW733_09660).
(4) D-Glyceraldehyde 3-phosphate <=> Glycerone phosphate (R01015, EC 5.3.1.1). Catalysed by triosephosphate isomerase (TIM): CW733_08965.
(5) D-Glyceraldehyde 3-phosphate + Glycerone phosphate <=> D-Fructose 1,6-bisphosphate. D-Fructose 1,6-bisphosphate <=> Glycerone phosphate + D-Glyceraldehyde 3-phosphate (R01068, EC 4.1.2.13). Catalysed by fructose-bisphosphate aldolase, class II: CW733_09785.
(6) D-Fructose 1,6-bisphosphate <=> D-Fructose 6-phosphate. D-Fructose 1,6-bisphosphate + H2O <=> D-Fructose 6-phosphate + Orthophosphate (R00762, EC 3.1.3.11). Catalysed by fructose-1,6-bisphosphatase I: CW733_11415.
(7) D-Fructose 6-phosphate + D-Glyceraldehyde 3-phosphate <=> D-Erythrose 4-phosphate + D-Xylulose 5-phosphate. Reaction R01067 (CW733_07560, CW733_07565), as in step 1 of module M00007.
(8) D-Erythrose 4-phosphate + Glycerone phosphate <=> Sedoheptulose 1,7-bisphosphate. Sedoheptulose 1,7-bisphosphate <=> Glycerone phosphate + D-Erythrose 4-phosphate (R01829, EC 4.1.2.13). Catalysed by fructose-bisphosphate aldolase, class II: CW733_09785.
(9) From the product of step 7: D-Erythrose 4-phosphate + D-Fructose 6-phosphate <=> Sedoheptulose 7-phosphate + D-Glyceraldehyde 3-phosphate. Reaction R08575 (fsa), as in step 2 of module M00007.
(10) From the product of step 8: Sedoheptulose 1,7-bisphosphate <=> Sedoheptulose 7-phosphate. Reaction R01845. No gene is listed for this step.
(11) Sedoheptulose 7-phosphate + D-Glyceraldehyde 3-phosphate <=> D-Ribose 5-phosphate + D-Xylulose 5-phosphate. Reaction R01641 (CW733_07560, CW733_07565), as in step 3 of module M00007.
(12) D-Ribose 5-phosphate <=> D-Ribulose 5-phosphate. Reaction R01056 (rpiB), as in step 5 of module M00007.
(13) From the product of step 11: D-Xylulose 5-phosphate <=> D-Ribulose 5-phosphate. Reaction R01529 (CW733_09830), as in step 4 of module M00007.
(14) D-Ribulose 5-phosphate <=> D-Ribulose 1,5-bisphosphate. Reaction R01523. No gene is listed for this step.

[Reductive citrate cycle (Arnon-Buchanan cycle) (module M00173, partly present)]
(1) Acetyl-CoA <=> Pyruvate. Reaction R01196 or R10866. No gene is listed for this step.
(2) Pyruvate <=> Phosphoenolpyruvate. ATP + Pyruvate + H2O <=> AMP + Phosphoenolpyruvate + Orthophosphate (R00199, EC 2.7.9.2). Catalysed by pyruvate, water dikinase: CW733_04225.
(3) Phosphoenolpyruvate <=> Oxaloacetate. Reaction R00345 (CW733_10135), as in step 1 of module M00168.
* Alternative to steps 2-3: Pyruvate <=> Oxaloacetate. ATP + Pyruvate + HCO3- <=> ADP + Orthophosphate + Oxaloacetate (R00344, EC 6.4.1.1). Catalysed by pyruvate carboxylase: CW733_00365; pyruvate carboxylase subunit A: accC (CW733_05990).
(4) Oxaloacetate <=> (S)-Malate. Reaction R00342 (mdh), as in step 2 of module M00168.
(5) (S)-Malate <=> Fumarate. (S)-Malate <=> Fumarate + H2O (R01082, EC 4.2.1.2). Catalysed by fumarate hydratase, class II: fumC (CW733_03735).
(6) Fumarate <=> Succinate. Quinone + Succinate <=> Hydroquinone + Fumarate (R02164, EC 1.3.5.1). Catalysed by succinate dehydrogenase flavoprotein subunit: sdhA (CW733_11730); succinate dehydrogenase iron-sulfur subunit: CW733_11725; succinate dehydrogenase cytochrome b subunit: CW733_11735.
(7) Succinate <=> Succinyl-CoA. ATP + Succinate + CoA <=> ADP + Orthophosphate + Succinyl-CoA (R00405, EC 6.2.1.5). Catalysed by succinyl-CoA synthetase alpha subunit: CW733_04065; succinyl-CoA synthetase beta subunit: CW733_00480.
(8) Succinyl-CoA <=> 2-Oxoglutarate. Reaction R01197. No gene is listed for this step.
(9) 2-Oxoglutarate <=> Isocitrate. Isocitrate + NADP+ <=> 2-Oxoglutarate + CO2 + NADPH + H+ (R00267, EC 1.1.1.42). Catalysed by isocitrate dehydrogenase: CW733_07435.
(10) Isocitrate <=> cis-Aconitate. Isocitrate <=> cis-Aconitate + H2O (R01900, EC 4.2.1.3). Catalysed by aconitate hydratase: CW733_07650; aconitate hydratase 2 / 2-methylisocitrate dehydratase: CW733_07655.
(11) cis-Aconitate <=> Citrate. Citrate <=> cis-Aconitate + H2O (R01325, EC 4.2.1.3). Catalysed by aconitate hydratase: CW733_07650; aconitate hydratase 2 / 2-methylisocitrate dehydratase: CW733_07655.
(12) Citrate <=> (3S)-Citryl-CoA. Reaction R01322. No gene is listed for this step.
(13) (3S)-Citryl-CoA <=> Oxaloacetate + Acetyl-CoA. Reaction R00354. No gene is listed for this step.

[Pentose phosphate pathway (Pentose phosphate cycle) (module M00004, partly present)]
(1) beta-D-Glucose 6-phosphate <=> D-Glucono-1,5-lactone 6-phosphate. Reaction R02736 or R10907. No gene is listed for this step.
(2) D-Glucono-1,5-lactone 6-phosphate <=> 6-Phospho-D-gluconate. Reaction R02035. No gene is listed for this step.
(3) 6-Phospho-D-gluconate <=> D-Ribulose 5-phosphate. Reaction R01528 or R10221. No gene is listed for this step.
(4) D-Ribulose 5-phosphate <=> D-Xylulose 5-phosphate. Reaction R01529 (CW733_09830), as in step 4 of module M00007.
(5) From the product of step 3: D-Ribulose 5-phosphate <=> D-Ribose 5-phosphate. Reaction R01056 (rpiB), as in step 5 of module M00007.
(6) D-Ribose 5-phosphate + D-Xylulose 5-phosphate <=> Sedoheptulose 7-phosphate + D-Glyceraldehyde 3-phosphate. Reaction R01641 (CW733_07560, CW733_07565), as in step 3 of module M00007.
(7) Sedoheptulose 7-phosphate + D-Glyceraldehyde 3-phosphate <=> D-Erythrose 4-phosphate + D-Fructose 6-phosphate. Reaction R08575 (fsa), as in step 2 of module M00007.
(8) D-Erythrose 4-phosphate + D-Xylulose 5-phosphate <=> D-Fructose 6-phosphate + D-Glyceraldehyde 3-phosphate. Reaction R01067 (CW733_07560, CW733_07565), as in step 1 of module M00007.
(9) D-Fructose 6-phosphate <=> alpha-D-Glucose 6-phosphate. alpha-D-Glucose 6-phosphate <=> D-Fructose 6-phosphate (R13199, EC 5.3.1.9). Catalysed by glucose-6-phosphate isomerase: CW733_13695.
(10) alpha-D-Glucose 6-phosphate <=> beta-D-Glucose 6-phosphate (R02739, EC 5.3.1.9). Catalysed by glucose-6-phosphate isomerase: CW733_13695.

[Phenylacetate degradation, phenylaxetate => acetyl-CoA/succinyl-CoA (module M00878, partly present)]
(1) Phenylacetic acid <=> Phenylacetyl-CoA. Reaction R02539. No gene is listed for this step.
(2) Phenylacetyl-CoA <=> 2-(1,2-Epoxy-1,2-dihydrophenyl)acetyl-CoA. Phenylacetyl-CoA + Oxygen + NADPH + H+ <=> 2-(1,2-Epoxy-1,2-dihydrophenyl)acetyl-CoA + H2O + NADP+ (R09838, EC 1.14.13.149). Catalysed by ring-1,2-phenylacetyl-CoA epoxidase subunit PaaA: CW733_15350; ring-1,2-phenylacetyl-CoA epoxidase subunit PaaB: CW733_15355; ring-1,2-phenylacetyl-CoA epoxidase subunit PaaC: paaI (CW733_15360); ring-1,2-phenylacetyl-CoA epoxidase subunit PaaD: paaJ (CW733_15365); ring-1,2-phenylacetyl-CoA epoxidase subunit PaaE: CW733_12660, CW733_15345.
(3) 2-(1,2-Epoxy-1,2-dihydrophenyl)acetyl-CoA <=> 2-Oxepin-2(3H)-ylideneacetyl-CoA (R09837, EC 5.3.3.18). Catalysed by 2-(1,2-epoxy-1,2-dihydrophenyl)acetyl-CoA isomerase: CW733_15370.
(4) 2-Oxepin-2(3H)-ylideneacetyl-CoA <=> 3-Oxo-5,6-dehydrosuberyl-CoA semialdehyde. 2-Oxepin-2(3H)-ylideneacetyl-CoA + H2O <=> 3-Oxo-5,6-dehydrosuberyl-CoA semialdehyde (R09836, EC 3.3.2.12). Catalysed by oxepin-CoA hydrolase / 3-oxo-5,6-dehydrosuberyl-CoA semialdehyde dehydrogenase: CW733_15390.
(5) 3-Oxo-5,6-dehydrosuberyl-CoA semialdehyde <=> 3-Oxo-5,6-dehydrosuberyl-CoA. 3-Oxo-5,6-dehydrosuberyl-CoA semialdehyde + NADP+ + H2O <=> 3-Oxo-5,6-dehydrosuberyl-CoA + NADPH + H+ (R09820, EC 1.2.1.91). Catalysed by oxepin-CoA hydrolase / 3-oxo-5,6-dehydrosuberyl-CoA semialdehyde dehydrogenase: CW733_15390.
(6) 3-Oxo-5,6-dehydrosuberyl-CoA <=> 5-Carboxy-2-pentenoyl-CoA. 3-Oxo-5,6-dehydrosuberyl-CoA + CoA <=> 5-Carboxy-2-pentenoyl-CoA + Acetyl-CoA (R09839, EC 2.3.1.223). Catalysed by 2-(1,2-epoxy-1,2-dihydrophenyl)acetyl-CoA isomerase: CW733_15370.
(7) 5-Carboxy-2-pentenoyl-CoA <=> (3S)-3-Hydroxyadipyl-CoA. Reaction R06942. No gene is listed for this step.
(8) (3S)-3-Hydroxyadipyl-CoA <=> 3-Oxoadipyl-CoA. (3S)-3-Hydroxyadipyl-CoA + NAD+ <=> 3-Oxoadipyl-CoA + NADH + H+ (R06941, EC 1.1.1.157). Catalysed by 3-hydroxybutyryl-CoA dehydrogenase: CW733_07045, CW733_15375.
(9) 3-Oxoadipyl-CoA <=> Succinyl-CoA. Succinyl-CoA + Acetyl-CoA <=> CoA + 3-Oxoadipyl-CoA (R00829, EC 2.3.1.16, 2.3.1.174). Catalysed by acetyl-CoA acyltransferase: CW733_02020; 3-oxoadipyl-CoA thiolase: CW733_15385.

[Formaldehyde assimilation, serine pathway (module M00346, partly present)]
(1) Glycine <=> L-Serine. 5,10-Methylenetetrahydrofolate + Glycine + H2O <=> Tetrahydrofolate + L-Serine (R00945, EC 2.1.2.1). Catalysed by glycine hydroxymethyltransferase: glyA (CW733_06920).
(2) L-Serine <=> Hydroxypyruvate. L-Serine + Glyoxylate <=> Hydroxypyruvate + Glycine (R00588, EC 2.6.1.45). Catalysed by alanine-glyoxylate transaminase / serine-glyoxylate transaminase / serine-pyruvate transaminase: CW733_14215.
(3) Hydroxypyruvate <=> D-Glycerate. Reaction R01388. No gene is listed for this step.
(4) D-Glycerate <=> 2-Phospho-D-glycerate. Reaction R08572. No gene is listed for this step.
(5) 2-Phospho-D-glycerate <=> Phosphoenolpyruvate. 2-Phospho-D-glycerate <=> Phosphoenolpyruvate + H2O (R00658, EC 4.2.1.11). Catalysed by enolase 1/2/3: CW733_09255.
(6) Phosphoenolpyruvate <=> Oxaloacetate. Reaction R00345 (CW733_10135), as in step 1 of module M00168.
(7) Oxaloacetate <=> (S)-Malate. Reaction R00342 (mdh), as in step 2 of module M00168.
(8) (S)-Malate <=> L-Malyl-CoA. Reaction R01256. No gene is listed for this step.
(9) L-Malyl-CoA <=> Glyoxylate. Reaction R00473. No gene is listed for this step.
(10) Glyoxylate <=> Glycine. Reaction R00588 (CW733_14215), as in step 2 of module M00346.

[Methylcitrate cycle (module M00982, partly present)]
(1) Oxaloacetate + Propanoyl-CoA <=> 2-Methylcitrate. Reaction R00931. No gene is listed for this step.
(2) 2-Methylcitrate <=> 2-Methyl-trans-aconitate. Reaction R11263. No gene is listed for this step.
(3) 2-Methyl-trans-aconitate <=> (Z)-But-2-ene-1,2,3-tricarboxylate. Reaction R11264. No gene is listed for this step.
(4) (Z)-But-2-ene-1,2,3-tricarboxylate <=> (2S,3R)-3-Hydroxybutane-1,2,3-tricarboxylate. (2S,3R)-3-Hydroxybutane-1,2,3-tricarboxylate <=> (Z)-But-2-ene-1,2,3-tricarboxylate + H2O (R04425, EC 4.2.1.99). Catalysed by aconitate hydratase 2 / 2-methylisocitrate dehydratase: CW733_07655; aconitate hydratase A / 2-methylisocitrate dehydratase: CW733_07650.
(5) (2S,3R)-3-Hydroxybutane-1,2,3-tricarboxylate <=> Succinate. (2S,3R)-3-Hydroxybutane-1,2,3-tricarboxylate <=> Pyruvate + Succinate (R00409, EC 4.1.3.30). Catalysed by isocitrate/methylisocitrate lyase: CW733_14210.
(6) Succinate <=> Fumarate. Reaction R02164 (sdhA, CW733_11725, CW733_11735), as in step 6 of module M00173.
(7) Fumarate <=> (S)-Malate. Reaction R01082 (fumC), as in step 5 of module M00173.
(8) (S)-Malate <=> Oxaloacetate. Reaction R00342 (mdh), as in step 2 of module M00168. Alternatively: (S)-Malate + Quinone <=> Oxaloacetate + Hydroquinone (R00361, EC 1.1.5.4). Catalysed by malate dehydrogenase (quinone): mqo (CW733_06970).

[Denitrification, nitrate => nitrogen (module M00529, partly present)]
(1) Nitrate <=> Nitrite. Reaction R00798. No gene is listed for this step.
(2) Nitrite <=> Nitric oxide. Nitric oxide + H2O + Ferricytochrome c <=> Nitrite + Ferrocytochrome c + H+ (R00783, EC 1.7.2.1). Catalysed by nitrite reductase (NO-forming): nirK (CW733_03040). Alternatively: Nitric oxide + H2O + Oxidized azurin <=> Nitrite + Reduced azurin + H+ (R00785, EC 1.7.2.1). Catalysed by nitrite reductase (NO-forming): nirK.
(3) Nitric oxide <=> Nitrous oxide. 2 Nitric oxide + 2 Ferrocytochrome c + 2 H+ <=> Nitrous oxide + 2 Ferricytochrome c + H2O (R00294, EC 1.7.2.5). Catalysed by nitric oxide reductase subunit C: CW733_03055; nitric oxide reductase subunit B: CW733_03060.
(4) Nitrous oxide <=> Nitrogen. Nitrogen + 2 Ferricytochrome c + H2O <=> Nitrous oxide + 2 Ferrocytochrome c + 2 H+ (R02804, EC 1.7.2.4). Catalysed by nitrous-oxide reductase: CW733_11055.

[Further reactions]
* Acetyl-CoA <=> Malonyl-CoA. ATP + Acetyl-CoA + HCO3- <=> ADP + Orthophosphate + Malonyl-CoA (R00742, EC 6.4.1.2). Catalysed by acetyl-CoA carboxylase, biotin carboxylase subunit: accC (CW733_13165); acetyl-CoA carboxylase carboxyl transferase subunit alpha: CW733_07540; acetyl-CoA carboxylase carboxyl transferase subunit beta: accD (CW733_09790); acetyl-CoA carboxylase biotin carboxyl carrier protein: CW733_13160.
* Propanoyl-CoA <=> (S)-Methylmalonyl-CoA. ATP + Propanoyl-CoA + HCO3- <=> ADP + Orthophosphate + (S)-Methylmalonyl-CoA (R01859, EC 6.4.1.3). Catalysed by propionyl-CoA carboxylase beta subunit: CW733_05995.
* (S)-Methylmalonyl-CoA <=> (R)-Methylmalonyl-CoA. (R)-Methylmalonyl-CoA <=> (S)-Methylmalonyl-CoA (R02765, EC 5.1.99.1). Catalysed by methylmalonyl-CoA/ethylmalonyl-CoA epimerase: mce (CW733_13115).
* (R)-Methylmalonyl-CoA <=> Succinyl-CoA (R00833, EC 5.4.99.2). Catalysed by methylmalonyl-CoA mutase: CW733_01655, CW733_01665.
* (S)-3-Hydroxybutanoyl-CoA <=> Acetoacetyl-CoA. (S)-3-Hydroxybutanoyl-CoA + NAD+ <=> Acetoacetyl-CoA + NADH + H+ (R01975, EC 1.1.1.35). Catalysed by 3-hydroxyacyl-CoA dehydrogenase: CW733_02025.
* Acetoacetyl-CoA <=> Acetyl-CoA. 2 Acetyl-CoA <=> CoA + Acetoacetyl-CoA (R00238, EC 2.3.1.16, 2.3.1.9). Catalysed by acetyl-CoA C-acetyltransferase: CW733_05235; acetyl-CoA acyltransferase: CW733_02020.
* 2-Hydroxymuconate semialdehyde <=> 2-Hydroxymuconate. 2-Hydroxymuconate semialdehyde + NAD+ + H2O <=> 2-Hydroxymuconate + NADH + H+ (R02762, EC 1.2.1.85). Catalysed by aminomuconate-semialdehyde/2-hydroxymuconate-6-semialdehyde dehydrogenase: CW733_09595.
* 2-Hydroxy-5-methyl-cis,cis-muconic semialdehyde <=> 2-Hydroxy-5-methyl-cis,cis-muconate. 2-Hydroxy-5-methyl-cis,cis-muconic semialdehyde + NAD+ + H2O <=> 2-Hydroxy-5-methyl-cis,cis-muconate + NADH + H+ (R05353, EC 1.2.1.85). Catalysed by aminomuconate-semialdehyde/2-hydroxymuconate-6-semialdehyde dehydrogenase: CW733_09595.
* (2S)-Ethylmalonyl-CoA <=> (2R)-Ethylmalonyl-CoA (R09979, EC 5.1.99.1). Catalysed by methylmalonyl-CoA/ethylmalonyl-CoA epimerase: mce.
* Oxaloacetate + Acetyl-CoA <=> Citrate. Citrate + CoA <=> Acetyl-CoA + H2O + Oxaloacetate (R00351, EC 2.3.3.1). Catalysed by citrate synthase: gltA (CW733_09250).
* Isocitrate <=> Oxalosuccinate. Isocitrate + NADP+ <=> Oxalosuccinate + NADPH + H+ (R01899, EC 1.1.1.42). Catalysed by isocitrate dehydrogenase: CW733_07435.
* Oxalosuccinate <=> 2-Oxoglutarate. Oxalosuccinate <=> 2-Oxoglutarate + CO2 (R00268, EC 1.1.1.42). Catalysed by isocitrate dehydrogenase: CW733_07435.
* 2-Oxoglutarate <=> L-Glutamate. L-Glutamate + NADP+ + H2O <=> 2-Oxoglutarate + Ammonia + NADPH + H+ (R00248, EC 1.4.1.13, 1.4.1.4). Catalysed by glutamate dehydrogenase (NADP+): CW733_13470; glutamate synthase (NADPH) large chain: CW733_10155; glutamate synthase (NADPH) small chain: gltD (CW733_10160).
* Glutaryl-CoA <=> Crotonoyl-CoA. Glutaryl-CoA + Electron-transferring flavoprotein <=> Crotonoyl-CoA + Reduced electron-transferring flavoprotein + CO2 (R02488, EC 1.3.8.6). Catalysed by glutaryl-CoA dehydrogenase: CW733_10860.
* L-2-Aminoadipate 6-semialdehyde <=> L-2-Aminoadipate (R13037). Catalysed by L-aminoadipate-semialdehyde dehydrogenase: CW733_12300.
* Acetate <=> Acetyl-CoA. ATP + Acetate + CoA <=> AMP + Diphosphate + Acetyl-CoA (R00235, EC 6.2.1.1). Catalysed by acetyl-CoA synthetase: acs (CW733_06155).
* 10-Formyltetrahydrofolate <=> 5,10-Methenyltetrahydrofolate. 5,10-Methenyltetrahydrofolate + H2O <=> 10-Formyltetrahydrofolate + H+ (R01655, EC 3.5.4.9). Catalysed by methylenetetrahydrofolate dehydrogenase (NADP+) / methenyltetrahydrofolate cyclohydrolase: CW733_09195.
* 5,10-Methenyltetrahydrofolate <=> 5,10-Methylenetetrahydrofolate. 5,10-Methylenetetrahydrofolate + NADP+ <=> 5,10-Methenyltetrahydrofolate + NADPH (R01220, EC 1.5.1.5). Catalysed by methylenetetrahydrofolate dehydrogenase (NADP+) / methenyltetrahydrofolate cyclohydrolase: CW733_09195.
* 5,10-Methylenetetrahydrofolate <=> 5-Methyltetrahydrofolate. 5-Methyltetrahydrofolate + NAD+ <=> 5,10-Methylenetetrahydrofolate + NADH + H+ (R07168, EC 1.5.1.54). Catalysed by methylenetetrahydrofolate reductase (NADH): metF (CW733_15760).
* (2R)-3-Sulfolactate <=> 3-Sulfopyruvate. (2R)-3-Sulfolactate + NAD+ <=> 3-Sulfopyruvate + NADH + H+ (R07136, EC 1.1.1.37). Catalysed by malate dehydrogenase: mdh.
* L-Aspartate <=> 4-Phospho-L-aspartate. ATP + L-Aspartate <=> ADP + 4-Phospho-L-aspartate (R00480, EC 2.7.2.4). Catalysed by aspartate kinase: CW733_11405, CW733_11760; bifunctional aspartokinase / homoserine dehydrogenase 1: CW733_05355, CW733_15730.
* 4-Phospho-L-aspartate <=> L-Aspartate 4-semialdehyde. L-Aspartate 4-semialdehyde + Orthophosphate + NADP+ <=> 4-Phospho-L-aspartate + NADPH + H+ (R02291, EC 1.2.1.11). Catalysed by aspartate-semialdehyde dehydrogenase: CW733_13245.
* 5-Carboxymethyl-2-hydroxymuconate <=> 5-Carboxy-2-oxohept-3-enedioate (R04379, EC 5.3.3.10). Catalysed by 5-carboxymethyl-2-hydroxymuconate isomerase: CW733_12105.
* D-Fructose 6-phosphate <=> D-Fructose 1,6-bisphosphate. ATP + D-Fructose 6-phosphate <=> ADP + D-Fructose 1,6-bisphosphate (R00756, EC 2.7.1.11). Catalysed by 6-phosphofructokinase 1: pfkA (CW733_05160).
* Oxaloacetate <=> Phosphoenolpyruvate. ATP + Oxaloacetate <=> ADP + Phosphoenolpyruvate + CO2 (R00341, EC 4.1.1.49). Catalysed by phosphoenolpyruvate carboxykinase (ATP): pckA (CW733_10975).
* (S)-Malate <=> Pyruvate + CO2. (S)-Malate + NADP+ <=> Pyruvate + CO2 + NADPH + H+ (R00216, EC 1.1.1.40). Catalysed by malate dehydrogenase (oxaloacetate-decarboxylating)(NADP+): CW733_14580.
* Acetaldehyde <=> Acetate. Acetaldehyde + NAD+ + H2O <=> Acetate + NADH + H+ (R00710, EC 1.2.1.3). Catalysed by aldehyde dehydrogenase (NAD+): CW733_03480.
* Acetaldehyde <=> Acetate. Acetaldehyde + NADP+ + H2O <=> Acetate + NADPH + H+ (R00711, EC 1.2.1.-). Catalysed by aldehyde dehydrogenase: CW733_04935, CW733_06210.
* Fumarate + Acetoacetate <=> 4-Fumarylacetoacetate. Acetoacetate + Fumarate <=> 4-Fumarylacetoacetate + H2O (R01364, EC 3.7.1.2). Catalysed by fumarylacetoacetase: fahA (CW733_06925).
* (S)-Malate <=> Glyoxylate. (S)-Malate + CoA <=> Acetyl-CoA + H2O + Glyoxylate (R00472, EC 2.3.3.9). Catalysed by malate synthase: CW733_14205.
* Pyruvate <=> Phosphoenolpyruvate. ATP + Pyruvate <=> ADP + Phosphoenolpyruvate (R00200, EC 2.7.1.40). Catalysed by pyruvate kinase: pyk (CW733_12455).
* Pyruvate <=> Acetyl-CoA. Pyruvate + CoA + NAD+ <=> Acetyl-CoA + CO2 + NADH + H+ (R00209, EC 1.2.1.104). Catalysed by pyruvate dehydrogenase E1 component subunit alpha: pdhA (CW733_00105); pyruvate dehydrogenase E1 component subunit beta: CW733_14985; dihydrolipoyl dehydrogenase: lpdA (CW733_03365), lpdA (CW733_05725); pyruvate dehydrogenase E2 component (dihydrolipoyllysine-residue acetyltransferase): CW733_00110.
* (S)-3-Hydroxybutanoyl-CoA <=> Acetoacetyl-CoA. (S)-3-Hydroxybutanoyl-CoA + NADP+ <=> Acetoacetyl-CoA + NADPH + H+ (R01976, EC 1.1.1.157). Catalysed by 3-hydroxybutyryl-CoA dehydrogenase: CW733_07045, CW733_15375.
* L-Glutamate <=> L-Glutamine. 2 L-Glutamate + NADP+ <=> L-Glutamine + 2-Oxoglutarate + NADPH + H+ (R00114, EC 1.4.1.13). Catalysed by glutamate synthase (NADPH) large chain: CW733_10155; glutamate synthase (NADPH) small chain: gltD.
* 2-Oxoglutarate <=> Succinyl-CoA. 2-Oxoglutarate + CoA + NAD+ <=> Succinyl-CoA + CO2 + NADH + H+ (R08549, EC 1.2.1.105). Catalysed by 2-oxoglutarate dehydrogenase E1 component: CW733_11035; dihydrolipoyl dehydrogenase: lpdA; 2-oxoglutarate dehydrogenase E2 component (dihydrolipoamide succinyltransferase): CW733_08595, CW733_11025, CW733_15410.
* L-Glutamate <=> L-Glutamyl-tRNA(Glu). tRNA(Glu) + L-Glutamate + ATP <=> L-Glutamyl-tRNA(Glu) + Diphosphate + AMP (R05578, EC 6.1.1.17). Catalysed by glutamyl-tRNA synthetase: CW733_12910.
* L-Glutamyl-tRNA(Glu) <=> (S)-4-Amino-5-oxopentanoate. L-Glutamyl-tRNA(Glu) + NADPH + H+ <=> (S)-4-Amino-5-oxopentanoate + tRNA(Glu) + NADP+ (R04109, EC 1.2.1.70). Catalysed by glutamyl-tRNA reductase: hemA (CW733_12080).
* (S)-4-Amino-5-oxopentanoate <=> 5-Aminolevulinate. 5-Aminolevulinate <=> (S)-4-Amino-5-oxopentanoate (R02272, EC 5.4.3.8). Catalysed by glutamate-1-semialdehyde 2,1-aminomutase: hemL (CW733_16200).
* 5-Aminolevulinate <=> Porphobilinogen. 2 5-Aminolevulinate <=> Porphobilinogen + 2 H2O (R00036, EC 4.2.1.24). Catalysed by porphobilinogen synthase: CW733_12120.
* Porphobilinogen <=> Hydroxymethylbilane. 4 Porphobilinogen + H2O <=> Hydroxymethylbilane + 4 Ammonia (R00084, EC 2.5.1.61). Catalysed by hydroxymethylbilane synthase: CW733_12085.
* Hydroxymethylbilane <=> Uroporphyrinogen III. Hydroxymethylbilane <=> Uroporphyrinogen III + H2O (R03165, EC 4.2.1.75). Catalysed by uroporphyrinogen-III synthase: CW733_10970.
* Uroporphyrinogen III <=> Precorrin 2. 2 S-Adenosyl-L-methionine + Uroporphyrinogen III <=> 2 S-Adenosyl-L-homocysteine + Precorrin 2 (R03194, EC 2.1.1.107). Catalysed by uroporphyrin-III C-methyltransferase: cobA (CW733_15795).
* Isocitrate <=> Glyoxylate. Isocitrate <=> Succinate + Glyoxylate (R00479, EC 4.1.3.1). Catalysed by isocitrate/methylisocitrate lyase: CW733_14210.
* 3-Phospho-D-glycerate <=> 3-Phosphonooxypyruvate. 3-Phospho-D-glycerate + NAD+ <=> 3-Phosphonooxypyruvate + NADH + H+ (R01513, EC 1.1.1.95). Catalysed by D-3-phosphoglycerate dehydrogenase / 2-oxoglutarate reductase: CW733_03900, CW733_11365.
* D-Ribose 5-phosphate <=> 5-Phospho-alpha-D-ribose 1-diphosphate. ATP + D-Ribose 5-phosphate <=> AMP + 5-Phospho-alpha-D-ribose 1-diphosphate (R01049, EC 2.7.6.1). Catalysed by ribose-phosphate pyrophosphokinase: CW733_11305.
* L-Serine <=> O-Acetyl-L-serine. L-Serine + Acetyl-CoA <=> O-Acetyl-L-serine + CoA (R00586, EC 2.3.1.30). Catalysed by serine O-acetyltransferase: CW733_07970, CW733_15815.
* L-Serine <=> 5,10-Methylenetetrahydromethanopterin. L-Serine + 5,6,7,8-Tetrahydromethanopterin <=> 5,10-Methylenetetrahydromethanopterin + Glycine + H2O (R09099, EC 2.1.2.1). Catalysed by glycine hydroxymethyltransferase: glyA.
* 2-Phospho-D-glycerate <=> 3-Phospho-D-glycerate (R01518, EC 5.4.2.11, 5.4.2.12). Catalysed by 2,3-bisphosphoglycerate-dependent phosphoglycerate mutase: CW733_06990; 2,3-bisphosphoglycerate-independent phosphoglycerate mutase: CW733_15625.
* alpha-D-Glucose 6-phosphate <=> beta-D-Fructose 6-phosphate (R02740, EC 5.3.1.9). Catalysed by glucose-6-phosphate isomerase: CW733_13695.
* Homogentisate <=> 4-Maleylacetoacetate. Homogentisate + Oxygen <=> 4-Maleylacetoacetate (R02519, EC 1.13.11.5). Catalysed by homogentisate 1,2-dioxygenase: CW733_13720.
* L-Aspartate 4-semialdehyde <=> (2S,4S)-4-Hydroxy-2,3,4,5-tetrahydrodipicolinate. L-Aspartate 4-semialdehyde + Pyruvate <=> (2S,4S)-4-Hydroxy-2,3,4,5-tetrahydrodipicolinate + H2O (R10147, EC 4.3.3.7). Catalysed by 4-hydroxy-tetrahydrodipicolinate synthase: CW733_07155.
* 3-Hydroxypimeloyl-CoA <=> 3-Oxopimeloyl-CoA. 3-Hydroxypimeloyl-CoA + NAD+ <=> 3-Oxopimeloyl-CoA + NADH + H+ (R05305, EC 1.1.1.35). Catalysed by 3-hydroxyacyl-CoA dehydrogenase: CW733_02025.
* 3-Oxopimeloyl-CoA <=> Glutaryl-CoA. 3-Oxopimeloyl-CoA + CoA <=> Glutaryl-CoA + Acetyl-CoA (R05586, EC 2.3.1.16). Catalysed by acetyl-CoA acyltransferase: CW733_02020.
* Xanthine <=> Urate. Xanthine + NAD+ + H2O <=> Urate + NADH + H+ (R02103, EC 1.17.1.4). Catalysed by xanthine dehydrogenase small subunit: CW733_10245; xanthine dehydrogenase large subunit: CW733_10250.
* Ammonia <=> L-Glutamine. ATP + L-Glutamate + Ammonia <=> ADP + Orthophosphate + L-Glutamine (R00253, EC 6.3.1.2). Catalysed by glutamine synthetase: CW733_08860, CW733_08865.
* 3'-Phosphoadenylyl sulfate <=> Adenylyl sulfate. 3'-Phosphoadenylyl sulfate + H2O <=> Adenylyl sulfate + Orthophosphate (R00508, EC 3.1.3.7). Catalysed by 3'(2'), 5'-bisphosphate nucleotidase: cysQ (CW733_13845); bifunctional oligoribonuclease and PAP phosphatase NrnA: CW733_01420.
* O-Succinyl-L-homoserine + Hydrogen sulfide <=> L-Homocysteine + Succinate (R01288, EC 2.5.1.-). Catalysed by O-succinylhomoserine sulfhydrylase: CW733_15735.
* Hydrogen sulfide <=> Polysulfide. n Hydrogen sulfide + n Quinone <=> Polysulfide + n Hydroquinone (R10152, EC 1.8.5.4). Catalysed by sulfide:quinone oxidoreductase: CW733_04495.
* Thiosulfate <=> Sulfite. Thiosulfate + Cyanide ion <=> Sulfite + Thiocyanate (R01931, EC 2.8.1.1). Catalysed by thiosulfate/3-mercaptopyruvate sulfurtransferase: CW733_05025; thiosulfate sulfurtransferase: CW733_15335, CW733_15740.
* UDP-glucose <=> UDP-glucuronate. UDP-glucose + H2O + 2 NAD+ <=> UDP-glucuronate + 2 NADH + 2 H+ (R00286, EC 1.1.1.22). Catalysed by UDPglucose 6-dehydrogenase: CW733_12715.
* O-Phospho-L-serine <=> L-Serine. O-Phospho-L-serine + H2O <=> L-Serine + Orthophosphate (R00582, EC 3.1.3.3). Catalysed by phosphoserine phosphatase: serB (CW733_05100).
* (R)-Lactate <=> Pyruvate. (R)-Lactate + NAD+ <=> Pyruvate + NADH + H+ (R00704, EC 1.1.1.28). Catalysed by D-lactate dehydrogenase: CW733_02900.
* D-Fructose 1-phosphate <=> Glycerone phosphate. D-Fructose 1-phosphate <=> Glycerone phosphate + D-Glyceraldehyde (R02568, EC 4.1.2.13). Catalysed by fructose-bisphosphate aldolase, class II: CW733_09785.
* D-Glucose 1-phosphate <=> alpha-D-Glucose. D-Glucose 1-phosphate + H2O <=> alpha-D-Glucose + Orthophosphate (R00947, EC 3.1.3.10). Catalysed by glucose-1-phosphatase: CW733_07220.
* D-Glucose 1-phosphate <=> alpha-D-Glucose 6-phosphate (R00959, EC 5.4.2.2). Catalysed by phosphoglucomutase: CW733_02155.
* Butanoyl-CoA <=> Crotonoyl-CoA. Butanoyl-CoA + NAD+ <=> Crotonoyl-CoA + NADH + H+ (R01171, EC 1.3.1.44). Catalysed by enoyl-[acyl-carrier protein] reductase / trans-2-enoyl-CoA reductase (NAD+): CW733_03370.
* Cholesterol <=> Cholest-4-en-3-one. Cholesterol + Oxygen <=> Cholest-4-en-3-one + Hydrogen peroxide (R01459, EC 1.1.3.6). Catalysed by cholesterol oxidase: CW733_05430.
* Pyridoxamine <=> Pyridoxal. Pyridoxamine + H2O + Oxygen <=> Pyridoxal + Ammonia + Hydrogen peroxide (R01710, EC 1.4.3.5). Catalysed by pyridoxamine 5'-phosphate oxidase: pdxH (CW733_05580).
* Pyridoxine <=> Pyridoxal. Pyridoxine + Oxygen <=> Pyridoxal + Hydrogen peroxide (R01711, EC 1.4.3.5). Catalysed by pyridoxamine 5'-phosphate oxidase: pdxH.
* L-Homoserine <=> O-Phospho-L-homoserine. ATP + L-Homoserine <=> ADP + O-Phospho-L-homoserine (R01771, EC 2.7.1.39). Catalysed by homoserine kinase: CW733_05360.
* O-Phospho-L-homoserine <=> L-Threonine. O-Phospho-L-homoserine + H2O <=> L-Threonine + Orthophosphate (R01466, EC 4.2.3.1). Catalysed by threonine synthase: CW733_05365.
* L-Threonine <=> Glycine. L-Threonine <=> Glycine + Acetaldehyde (R00751, EC 4.1.2.48). Catalysed by threonine aldolase: CW733_03760.
* L-Homoserine <=> L-Aspartate 4-semialdehyde. L-Homoserine + NAD+ <=> L-Aspartate 4-semialdehyde + NADH + H+ (R01773, EC 1.1.1.3). Catalysed by bifunctional aspartokinase / homoserine dehydrogenase 1: CW733_05355, CW733_15730.
* L-Homoserine <=> L-Aspartate 4-semialdehyde. L-Homoserine + NADP+ <=> L-Aspartate 4-semialdehyde + NADPH + H+ (R01775, EC 1.1.1.3). Catalysed by bifunctional aspartokinase / homoserine dehydrogenase 1: CW733_05355, CW733_15730.
* LL-2,6-Diaminoheptanedioate <=> meso-2,6-Diaminoheptanedioate (R02735, EC 5.1.1.7). Catalysed by diaminopimelate epimerase: CW733_07280.
* meso-2,6-Diaminoheptanedioate <=> L-Lysine. meso-2,6-Diaminoheptanedioate <=> L-Lysine + CO2 (R00451, EC 4.1.1.20). Catalysed by diaminopimelate decarboxylase: lysA (CW733_00475).
* D-Allose 6-phosphate <=> D-Allulose 6-phosphate (R09030, EC 5.3.1.6). Catalysed by ribose 5-phosphate isomerase B: rpiB.
* 3-Hydroxy-3-(4-methylpent-3-en-1-yl)glutaryl-CoA <=> 7-Methyl-3-oxo-6-octenoyl-CoA. 3-Hydroxy-3-(4-methylpent-3-en-1-yl)glutaryl-CoA <=> 7-Methyl-3-oxo-6-octenoyl-CoA + Acetate (R08090, EC 4.1.3.4). Catalysed by hydroxymethylglutaryl-CoA lyase: CW733_07715.
* 7-Methyl-3-oxo-6-octenoyl-CoA <=> 5-Methylhex-4-enoyl-CoA + Acetyl-CoA. 7-Methyl-3-oxo-6-octenoyl-CoA + CoA <=> 5-Methylhex-4-enoyl-CoA + Acetyl-CoA (R08091, EC 2.3.1.16). Catalysed by acetyl-CoA acyltransferase: CW733_02020.
* 5-Methyl-3-oxo-4-hexenoyl-CoA <=> 3-Methylcrotonyl-CoA. 5-Methyl-3-oxo-4-hexenoyl-CoA + CoA <=> 3-Methylcrotonyl-CoA + Acetyl-CoA (R08095, EC 2.3.1.16). Catalysed by acetyl-CoA acyltransferase: CW733_02020.
* O-Phospho-L-serine <=> 3-Phosphonooxypyruvate. O-Phospho-L-serine + 2-Oxoglutarate <=> 3-Phosphonooxypyruvate + L-Glutamate (R04173, EC 2.6.1.52). Catalysed by phosphoserine aminotransferase: CW733_03905.
* 2,3,4,5-Tetrahydrodipicolinate <=> (2S,4S)-4-Hydroxy-2,3,4,5-tetrahydrodipicolinate. 2,3,4,5-Tetrahydrodipicolinate + NAD+ + H2O <=> (2S,4S)-4-Hydroxy-2,3,4,5-tetrahydrodipicolinate + NADH + H+ (R04198, EC 1.17.1.8). Catalysed by 4-hydroxy-tetrahydrodipicolinate reductase: dapB (CW733_01525).
* 2,3,4,5-Tetrahydrodipicolinate <=> (2S,4S)-4-Hydroxy-2,3,4,5-tetrahydrodipicolinate. 2,3,4,5-Tetrahydrodipicolinate + NADP+ + H2O <=> (2S,4S)-4-Hydroxy-2,3,4,5-tetrahydrodipicolinate + NADPH + H+ (R04199, EC 1.17.1.8). Catalysed by 4-hydroxy-tetrahydrodipicolinate reductase: dapB.
* 2,3,4,5-Tetrahydrodipicolinate <=> N-Succinyl-2-L-amino-6-oxoheptanedioate. Succinyl-CoA + 2,3,4,5-Tetrahydrodipicolinate + H2O <=> CoA + N-Succinyl-2-L-amino-6-oxoheptanedioate (R04365, EC 2.3.1.117). Catalysed by 2,3,4,5-tetrahydropyridine-2,6-dicarboxylate N-succinyltransferase: CW733_00275.
* N-Succinyl-LL-2,6-diaminoheptanedioate <=> N-Succinyl-2-L-amino-6-oxoheptanedioate. N-Succinyl-LL-2,6-diaminoheptanedioate + 2-Oxoglutarate <=> N-Succinyl-2-L-amino-6-oxoheptanedioate + L-Glutamate (R04475, EC 2.6.1.17). Catalysed by acetylornithine/N-succinyldiaminopimelate aminotransferase: CW733_10190, CW733_14305.
* Chloroacetaldehyde <=> Chloroacetic acid. Chloroacetaldehyde + NAD+ + H2O <=> Chloroacetic acid + NADH + H+ (R05286, EC 1.2.1.3). Catalysed by aldehyde dehydrogenase (NAD+): CW733_03480.
* Chloroacetic acid <=> Glycolate. Chloroacetic acid + H2O <=> Glycolate + Hydrochloric acid (R05287, EC 3.8.1.2). Catalysed by 2-haloacid dehalogenase: CW733_11785.
* trans-3-Chloroallyl aldehyde <=> trans-3-Chloroacrylic acid. trans-3-Chloroallyl aldehyde + H2O <=> trans-3-Chloroacrylic acid + 2 H+ (R05237, EC 1.2.1.3). Catalysed by aldehyde dehydrogenase (NAD+): CW733_03480.
* cis-3-Chloroallyl aldehyde <=> cis-3-Chloroacrylic acid. cis-3-Chloroallyl aldehyde + H2O <=> cis-3-Chloroacrylic acid + 2 H+ (R05238, EC 1.2.1.3). Catalysed by aldehyde dehydrogenase (NAD+): CW733_03480.
* Benzoylacetyl-CoA <=> Benzoyl-CoA. Benzoylacetyl-CoA + CoA <=> Benzoyl-CoA + Acetyl-CoA (R05506, EC 2.3.1.16). Catalysed by acetyl-CoA acyltransferase: CW733_02020.
* Phenylacetonitrile <=> Phenylacetic acid. Phenylacetonitrile + 2 H2O <=> Phenylacetic acid + Ammonia (R07855, EC 3.5.5.1). Catalysed by nitrilase: CW733_10420.
* Benzonitrile <=> Benzoate. Benzonitrile + 2 H2O <=> Benzoate + Ammonia (R05591, EC 3.5.5.1). Catalysed by nitrilase: CW733_10420.
* 3,24-Dioxocholest-4-en-26-oyl-CoA <=> 3-Oxochol-4-en-24-oyl-CoA. 3,24-Dioxocholest-4-en-26-oyl-CoA + CoA <=> 3-Oxochol-4-en-24-oyl-CoA + Propanoyl-CoA (R13467, EC 2.3.1.16). Catalysed by acetyl-CoA acyltransferase: CW733_02020.
* 3,22-Dioxochol-4-en-24-oyl-CoA <=> 3-Oxopregnene-20-carboxyl-CoA. 3,22-Dioxochol-4-en-24-oyl-CoA + CoA <=> 3-Oxopregnene-20-carboxyl-CoA + Acetyl-CoA (R13471, EC 2.3.1.16). Catalysed by acetyl-CoA acyltransferase: CW733_02020.
* 3-[(3aS,4S,5R,7aS)-5-Hydroxy-7a-methyl-1-oxooctahydro-1H-inden-4-yl]-3-oxopropanoyl-CoA <=> (3aS,4S,5R,7aS)-5-Hydroxy-7a-methyl-1-oxooctahydro-1H-indene-4-carboxyl-CoA + Acetyl-CoA. 3-[(3aS,4S,5R,7aS)-5-Hydroxy-7a-methyl-1-oxooctahydro-1H-inden-4-yl]-3-oxopropanoyl-CoA + CoA <=> (3aS,4S,5R,7aS)-5-Hydroxy-7a-methyl-1-oxooctahydro-1H-indene-4-carboxyl-CoA + Acetyl-CoA (R13479, EC 2.3.1.16). Catalysed by acetyl-CoA acyltransferase: CW733_02020.
* 9-Carboxy-6-methyl-3,7-dioxononanoyl-CoA <=> 7-Carboxy-4-methyl-5-oxoheptanoyl-CoA. 9-Carboxy-6-methyl-3,7-dioxononanoyl-CoA + CoA <=> 7-Carboxy-4-methyl-5-oxoheptanoyl-CoA + Acetyl-CoA (R13483, EC 2.3.1.16). Catalysed by acetyl-CoA acyltransferase: CW733_02020.

[Other genes on the map]
* CW733_15810: ferredoxin [K04755]

[Modules complete in this genome]
* Pentose phosphate pathway, non-oxidative phase, fructose-6P => ribose-5P (M00007)
* Assimilatory sulfate reduction, sulfate => H2S (M00176)
* CAM (Crassulacean acid metabolism), dark (M00168)

[Related pathways]
* Glycolysis / Gluconeogenesis; Citrate cycle (TCA cycle); Pentose phosphate pathway; Fructose and mannose metabolism; Ascorbate and aldarate metabolism; Purine metabolism; Glycine, serine and threonine metabolism; Lysine biosynthesis; Lysine degradation; Tyrosine metabolism; Phenylalanine metabolism; Benzoate degradation; Pyruvate metabolism; Chloroalkane and chloroalkene degradation; Glyoxylate and dicarboxylate metabolism; Styrene degradation; Methane metabolism; Carbon fixation by Calvin cycle; Other carbon fixation pathways; Vitamin B6 metabolism; Nicotinate and nicotinamide metabolism; Pinene, camphor and geraniol degradation; Nitrogen metabolism; Sulfur metabolism
